Pantothenate and CoA biosynthesis in Ehrlichia chaffeensis str. Saint Vincent
Subsystem of 1249655.3 (emmamglass/Bacterial_Pathogens_GENRE_Database), a genome-scale metabolic model of Ehrlichia chaffeensis str. Saint Vincent. It holds 8 reactions and 7 genes.
The model file names no subsystems; reactions are grouped by the subsystem or pathway that their identifiers have in BiGG, VMH, KEGG or MetaCyc, so a group may be only a fragment of its pathway.
Gene identifiers with a prefix, such as echj:ECHJAX_0510, appear to be sequence matches in KEGG and can belong to other species.

reaction | equation | compartment | EC | gene rule | PMID
CoA:apo-[acyl-carrier-protein] pantetheinephosphotransferase | apo-ACP + CoA <-> Adenosine 3-5-bisphosphate + ACP | cytosol | 2.7.8.-, 2.7.8.7 | echj:ECHJAX_0510 or ech:ECH_0741 | -
ATP:pantothenate 4'-phosphotransferase | Pantetheine + ATP <-> Phosphopantetheine + ADP + H+ | cytosol | 2.7.1.33, 2.7.1.34 | ech:ECH_0941 | -
Pantetheine-Phosphate Adenylyltransferase | ATP + Phosphopantetheine -> PPi + Dephospho-CoA | cytosol | 2.7.7.3 | ech:ECH_0737 | -
Dephospho-Coa Kinase | Dephospho-CoA + ATP -> ADP + CoA + H+ | cytosol | 2.7.1.24 | ech:ECH_0801 | -
ATP:pantothenate 4'-phosphotransferase | PAN + ATP <-> ADP + H+ + 4-phosphopantothenate | cytosol | 2.7.1.33 | ech:ECH_0941 | -
(R)-4'-Phosphopantothenate:L-Cysteine Ligase | 4-phosphopantothenate + CTP + L-Cysteine -> CMP + (R)-4'-Phosphopantothenoyl-L-cysteine + PPi + 2 H+ | cytosol | 6.3.2.5 | ech:ECH_0374 | -
N-[(R)-4'-Phosphopantothenoyl]-L-cysteine carboxy-lyase | (R)-4'-Phosphopantothenoyl-L-cysteine + H+ -> Phosphopantetheine + CO2 | cytosol | 4.1.1.36 | ech:ECH_0061 | -
ATP:pantothenate 4'-phosphotransferase | N-Pantothenoylcysteine + ATP <-> ADP + H+ + (R)-4'-Phosphopantothenoyl-L-cysteine | cytosol | 2.7.1.33 | ech:ECH_0941 | -

Genes: ech:ECH_0374, echj:ECHJAX_0510, ech:ECH_0741, ech:ECH_0801, ech:ECH_0061, ech:ECH_0941, ech:ECH_0737